Cardiolipin Biosynthesis CL(15:0/i-17:0/i-20:0/i-20:0) (SMP0301326)

Organism: Mus musculus
Category: Metabolite Pathway / Metabolic

Reactions among these elements:
1. Dihydroxyacetone phosphate + NADH => Glycerol 3-phosphate + NAD; catalysed by Glycerol-3-phosphate dehydrogenase [NAD(+)], cytoplasmic (Gpd1)
2. CDP-DG(15:0/15:0) + Glycerol 3-phosphate => PGP(15:0/15:0) + Cytidine monophosphate; catalysed by CDP-diacylglycerol--glycerol-3-phosphate 3-phosphatidyltransferase, mitochondrial

Proteins:
Glycerol-3-phosphate dehydrogenase [NAD(+)], cytoplasmic (Gpd1, P13707); Glycerol-3-phosphate dehydrogenase [NAD(+)], cytoplasmic (Gpd1, Q5DTS5); 1-Acyl-sn-glycerol-3-phosphate acyltransferase epsilon (Agpat5, Q9D1E8); 1-acyl-sn-glycerol-3-phosphate acyltransferase epsilon (Agpat5, Q8CGN6); Phosphatidate cytidylyltransferase 2 (Cds2, Q99L43); Phosphatidate cytidylyltransferase 2 (Cds2, Q6NSU1); CDP-diacylglycerol--glycerol-3-phosphate 3-phosphatidyltransferase, mitochondrial (Pgs1, Q8BHF7); CDP-diacylglycerol--glycerol-3-phosphate 3-phosphatidyltransferase, mitochondrial (Pgs1, Q8R4R7); Phosphatidylglycerophosphatase and protein-tyrosine phosphatase 1 (Ptpmt1, Q66GT5); Phosphatidylglycerophosphatase and protein-tyrosine phosphatase 1 (Ptpmt1, Q9D622); Glycerol-3-phosphate acyltransferase; Cardiolipin synthase

Genes in the diagram:
Gpam, Crls1

Metabolites:
CDP-DG(15:0/15:0); Coenzyme A; Cytidine monophosphate; Cytidine triphosphate; Dihydroxyacetone phosphate; Glycerol 3-phosphate; Hydrogen Ion; LysoPA(15:0/0:0); NAD; NADH; Oleoyl-CoA; PA(15:0/15:0); PG(16:0/16:0); PGP(15:0/15:0); Phosphate; Pyrophosphate; Tetradecanoyl-CoA ; Water

Description:
Cardiolipin (CL) is an important component of the inner mitochondrial membrane where it constitutes about 20% of the total lipid composition. It is essential for the optimal function of numerous enzymes that are involved in mitochondrial energy metabolism (Wikipedia). Cardiolipin biosynthesis occurs mainly in the mitochondria, but there also exists an alternative synthesis route for CDP-diacylglycerol that takes place in the endoplasmic reticulum. This second route may supplement this pathway. All membrane-localized enzymes are coloured dark green in the image. First, dihydroxyacetone phosphate (or glycerone phosphate) from glycolysis is used by the cytosolic enzyme glycerol-3-phosphate dehydrogenase [NAD(+)] to synthesize sn-glycerol 3-phosphate. Second, the mitochondrial outer membrane enzyme glycerol-3-phosphate acyltransferase esterifies an acyl-group to the sn-1 position of sn-glycerol 3-phosphate to form 1-acyl-sn-glycerol 3-phosphate (lysophosphatidic acid or LPA). Third, the enzyme 1-acyl-sn-glycerol-3-phosphate acyltransferase converts LPA into phosphatidic acid (PA or 1,2-diacyl-sn-glycerol 3-phosphate) by esterifying an acyl-group to the sn-2 position of the glycerol backbone. PA is then transferred to the inner mitochondrial membrane to continue cardiolipin synthesis. Fourth, magnesium-dependent phosphatidate cytidylyltransferase catalyzes the conversion of PA into CDP-diacylglycerol. Fifth, CDP-diacylglycerol--glycerol-3-phosphate 3-phosphatidyltransferase synthesizes phosphatidylglycerophosphate (PGP). Sixth, phosphatidylglycerophosphatase and protein-tyrosine phosphatase dephosphorylates PGP to form phosphatidylglycerol (PG). Last, cardiolipin synthase catalyzes the synthesis of cardiolipin by transferring a phosphatidyl group from a second CDP-diacylglycerol to PG. It requires a divalent metal cation cofactor.

References:
PMID 3027100, PMID 3755721, PMID 3015943, PMID 1721057, PMID 16682971, PMID 16141072